Nucleotide salvage pathway in Escherichia coli KTE144
Subsystem of AGORA2 Escherichia coli KTE144, a genome-scale metabolic model of Escherichia coli KTE144, version 2.01. It holds 4 reactions and 6 genes.

1. Adenine Phosphoribosyltransferase (ADPT), EC 2.4.2.7, 2.4.2.8
   Adenine + 5-Phospho-alpha-D-ribose 1-diphosphate => AMP + Diphosphate  (cytosol)
   Genes: WP_000127356.1 or A1YY_RS20955

2. Guanine Phosphoribosyltransferase (GUAPRT), EC 2.4.2.22, 2.4.2.7, 2.4.2.8
   Guanine + 5-Phospho-alpha-D-ribose 1-diphosphate => GMP + Diphosphate  (cytosol)
   Genes: A1YY_RS00620 or A1YY_RS21995

3. Hypoxanthine Phosphoribosyltransferase (Hypoxanthine) (HXPRT), EC 2.4.2.8
   Hypoxanthine + 5-Phospho-alpha-D-ribose 1-diphosphate => IMP + Diphosphate  (cytosol)
   Genes: A1YY_RS00620

4. uracil phosphoribosyltransferase (UPPRT), EC 2.4.2.9
   5-Phospho-alpha-D-ribose 1-diphosphate + uracil => Diphosphate + UMP  (cytosol)
   Genes: (WP_001295473.1 or A1YY_RS10860) and unknown gene

Genes: WP_000127356.1, A1YY_RS20955, A1YY_RS00620, A1YY_RS21995, WP_001295473.1, A1YY_RS10860